Benzoate degradation in Escherichia coli 180200
Subsystem of AGORA2 Escherichia coli 180200, a genome-scale metabolic model of Escherichia coli 180200, version 2.01. It holds 3 reactions and 2 genes.

- Coenzyme A + 3-Oxoadipyl-CoA => Acetyl-CoA + Succinyl-CoA in the cytosol. 3-oxoadipyl-CoA thiolase (EC 2.3.1.174), no gene assigned.
- cis-1,2-dihydroxycyclohexa-3,5-diene-1-carboxylate + Nicotinamide adenine dinucleotide => Catechol + Carbon dioxide + proton + Nicotinamide adenine dinucleotide - reduced in the cytosol. 1,2-dihydrodihydroxybenzoate dehydrogenase (EC 1.3.1.25), encoded by WP_000347652.1.
- Benzoylformate + proton <=> Benzaldehyde + Carbon dioxide in the cytosol. benzoylformate carboxy-lyase, encoded by EC180200_RS11640.